One subsystem of AGORA2 Bacteroides dorei CL02T12C06, a genome-scale metabolic model of Bacteroides dorei CL02T12C06, version 2.01: 28 reactions and 20 genes.

reaction | equation | compartment | EC | gene rule | PMID
(2S)-alpha-Leucine 2,3-aminomutase | L-leucine ⇌ (3R)-beta-Leucine | cytosol | - | HMPREF1064_RS20700 | -
dihydroxy-acid dehydratase (2,3-dihydroxy-3-methylbutanoate) | (R)-2,3-Dihydroxy-3-methylbutanoate → 3-methyl-2-oxobutanoate + H2O | cytosol | 4.2.1.9 | 997876.3.694.peg | -
3-methyl-2-oxobutanoate synthase | 3-Carboxy-3-hydroxy-4-methylpentanoate + CoA + H+ ⇌ 3-methyl-2-oxobutanoate + Acetyl-CoA + H2O | cytosol | 2.3.3.13, 4.1.3.12 | 997876.3.5102.peg | -
Valine Transaminase | 2-Oxoglutarate + L-valine ⇌ 3-methyl-2-oxobutanoate + L-glutamate | cytosol | 2.6.1.42, 2.6.1.6 | 997876.3.4643_18.peg | -
Isoleucine Transaminase | 2-Oxoglutarate + L-isoleucine ⇌ 3-methyl-2-oxopentanoate + L-glutamate | cytosol | 2.6.1.42 | 997876.3.4643_18.peg | -
2-oxoisovalerate dehydrogenase (acylating; 3-methyl-2-oxopentanoate) | 3-methyl-2-oxopentanoate + CoA + NAD+ → 2-methylbutanoyl-CoA(4-) + CO2 + NADH | cytosol | 1.2.1.25 | - | -
Leucine Transaminase | 2-Oxoglutarate + L-leucine ⇌ 4-methyl-2-oxopentanoate + L-glutamate | cytosol | 2.6.1.42, 2.6.1.6, 2.6.1.67 | 997876.3.4643_18.peg | -
2-oxoisovalerate dehydrogenase (acylating; 4-methyl-2-oxopentaoate) | 4-methyl-2-oxopentanoate + CoA + NAD+ ⇌ CO2 + Isovaleryl-CoA + NADH | cytosol | 1.2.1.25 | - | -
citramalate synthase | Acetyl-CoA + H2O + Pyruvate → (R)-2-Methylmalate + CoA + H+ | cytosol | - | 997876.3.5099.peg | -
(2R,3S)-3-methylmalate:NAD+ oxidoreductase | D-erythro-3-Methylmalate + NAD+ → 2-Oxobutanoate + CO2 + NADH | cytosol | - | 997876.3.5098.peg | -
(S)-2-Aceto-2-hydroxybutanoate pyruvate-lyase (carboxylating) | 2-Oxobutanoate + Hydroxy ethyl Thiamin diphosphate ⇌ (S)-2-Aceto-2-hydroxybutanoate + Thiamine diphosphate | cytosol | 2.2.1.6 | 997876.3.692_7.peg or 997876.3.693_6.peg | -
(S)-2-Aceto-2-hydroxybutanoate isomerase | (S)-2-Aceto-2-hydroxybutanoate ⇌ (R)-3-Hydroxy-3-methyl-2-oxopentanoate | cytosol | 1.1.1.86, 5.4.99.3 | (HMPREF1064_RS21425 or ilvC [WP_007837725.1]) or (HMPREF1064_RS21425 or ilvC [WP_007837725.1]) | -
(R)-2,3-Dihydroxy-3-methylpentanoate:NADP+ oxidoreductase | (R)-2,3-Dihydroxy-3-methylpentanoate + NADP+ ⇌ (R)-3-Hydroxy-3-methyl-2-oxopentanoate + H+ + NADPH | cytosol | 1.1.1.86 | (ilvC [WP_007837725.1] or HMPREF1064_RS21425) or (HMPREF1064_RS21425 or ilvC [WP_007837725.1]) | -
ketol-acid reductoisomerase (2-Acetolactate) | (S)-2-Aceto-2-hydroxybutanoate + H+ + NADPH ⇌ (R)-2,3-Dihydroxy-3-methylpentanoate + NADP+ | cytosol | 1.1.1.86 | 997876.3.690.peg | -
Dihydroxy-acid dehydratase (2,3-dihydroxy-3-methylpentanoate) | (R)-2,3-Dihydroxy-3-methylpentanoate → 3-methyl-2-oxopentanoate + H2O | cytosol | 4.2.1.9 | 997876.3.694.peg | -
pyruvatethiamin diphosphate acetaldehydetransferase | H+ + Pyruvate + Thiamine diphosphate → CO2 + Hydroxy ethyl Thiamin diphosphate | cytosol | 2.2.1.6 | HMPREF1064_RS21410 and (HMPREF1064_RS21415 or ilvN [WP_007837721.1]) | -
2-Acetolactate pyruvate-lyase (carboxylating) | (S)-2-Acetolactate + Thiamine diphosphate ⇌ Hydroxy ethyl Thiamin diphosphate + Pyruvate | cytosol | 2.2.1.6 | 997876.3.692_7.peg or 997876.3.693_6.peg | -
3-isopropylmalate dehydrogenase (EC 1.1.1.85) | 3-Carboxy-2-hydroxy-4-methylpentanoate + NAD+ ⇌ 3-Carboxy-4-methyl-2-oxopentanoate + H+ + NADH | cytosol | 1.1.1.85 | 997876.3.5098.peg | -
2-Oxo-4-methyl-3-carboxypentanoate decarboxylation | 3-Carboxy-4-methyl-2-oxopentanoate + H+ → 4-methyl-2-oxopentanoate + CO2 | cytosol | 1.1.1.85 | - | -
3-isopropylmalate dehydratase | 3-Carboxy-2-hydroxy-4-methylpentanoate ⇌ 2-Isopropylmaleate + H2O | cytosol | 4.2.1.33 | 997876.3.5100_16.peg or 997876.3.5101_15.peg | -
2-isopropylmalate hydratase | 2-Isopropylmaleate + H2O ⇌ 3-Carboxy-3-hydroxy-4-methylpentanoate | cytosol | 4.2.1.33 | 997876.3.5100_16.peg or 997876.3.5101_15.peg | -
ketol-acid reductoisomerase (2,3-dihydroxy-3-methylbutanoate) | (R)-2,3-Dihydroxy-3-methylbutanoate + NADP+ ⇌ (S)-2-Acetolactate + H+ + NADPH | cytosol | 1.1.1.86 | 997876.3.690.peg | -
(S)-2-Acetolactate isomerase | (S)-2-Acetolactate ⇌ 2-Oxo-3-hydroxyisovalerate | cytosol | 5.4.99.3, 1.1.1.86 | 997876.3.690.peg | -
ketol-acid reductoisomerase (2,3-dihydroxy-3-methylbutanoate) | (R)-2,3-Dihydroxy-3-methylbutanoate + NADP+ ⇌ 2-Oxo-3-hydroxyisovalerate + H+ + NADPH | cytosol | 1.1.1.86 | 997876.3.690.peg | -
Leucine oxidation by gut bacteria | 2 H2O + 3 L-leucine → CO2 + 2 Isocaproate + Isovalerate, 3-Methylbutanoate + 3 Ammonium | cytosol | - | - | -
Methylmalonyl Coenzyme A Decarboxylase | H+ + (S)-methylmalonyl-CoA(5-) → CO2 + Propanoyl-CoA | cytosol | 4.1.1.9 | (HMPREF1064_RS21435 or HMPREF1064_RS20890) or HMPREF1064_RS20905 | -
L-Valine carboxy-lyase | H+ + L-valine ⇌ CO2 + Isobutylamine | cytosol | - | HMPREF1064_RS17790 | -
Valine oxidation by gut bacteria | 4 H2O + 5 L-valine → CO2 + H+ + 6 Isobutyrate, 2-Methylpropanoate + 5 Ammonium | cytosol | - | - | -

Genes: ilvC, HMPREF1064_RS21425, 997876.3.5102.peg, 997876.3.692_7.peg, 997876.3.693_6.peg, HMPREF1064_RS21410, HMPREF1064_RS21415, ilvN, 997876.3.690.peg, HMPREF1064_RS20700, 997876.3.5099.peg, 997876.3.694.peg, 997876.3.4643_18.peg, 997876.3.5098.peg, 997876.3.5100_16.peg, 997876.3.5101_15.peg, HMPREF1064_RS21435, HMPREF1064_RS20890, HMPREF1064_RS20905, HMPREF1064_RS17790

Subsystem: Valine, leucine, and isoleucine metabolism